One subsystem of AGORA2 Salmonella enterica subsp enterica serovar Agona str 60 O 08, a genome-scale metabolic model of Salmonella enterica subsp enterica serovar Agona str 60 O 08, version 2.01: 12 reactions and 18 genes.

1. D-Glutamate hydro-lyase (cyclizing)
   D-Glutamate <=> 5-Oxo-D-proline + H2O  (cytosol)
   Genes: SA60_RS18610

2. glutamate racemase, EC 5.1.1.3
   D-Glutamate <=> L-glutamate  (cytosol)
   Genes: 1265664.3.3532.peg
   MetaNetX MNXR31606

3. L-Alanine Transaminase, EC 2.6.1.2
   2-Oxoglutarate + L-alanine <=> L-glutamate + Pyruvate  (cytosol)
   Genes: 1265664.3.3200.peg
   Rhea 19456; KEGG R00258; MetaNetX MNXR95698

4. ATP:L-glutamate 1-phosphotransferase
   ATP + L-glutamate + H+ <=> ADP + L-Glutamyl 1-phosphate  (cytosol)
   Genes: SA60_RS07560 or WP_000111274.1

5. Glutamine Synthetase, EC 6.3.1.2
   ATP + L-glutamate + Ammonium => ADP + L-glutamine + H+ + phosphate  (cytosol)
   Genes: 1265664.3.3398_18.peg
   Rhea 16172; KEGG R00253; MetaNetX MNXR100024

6. glutaminase, EC 1.4.1.13, 1.4.7.1, 3.5.1.2, 3.5.1.38, 4.3.3.6, 6.3.4.2, 6.3.5.2, 6.3.5.4, 6.3.5.5
   L-glutamine + H2O => L-glutamate + Ammonium  (cytosol)
   Genes: 1265664.3.2030.peg
   Rhea 15892; KEGG R00256; MetaNetX MNXR100030

7. Glutamate Decarboxylase, EC 4.1.1.15
   L-glutamate + H+ => 4-Aminobutanoate + CO2  (cytosol)
   Genes: WP_000978690.1 or WP_001278580.1
   Rhea 17788; KEGG R00261; MetaNetX MNXR95942

8. 4-aminobutyrate transaminase, EC 2.6.1.19
   4-Aminobutanoate + 2-Oxoglutarate => L-glutamate + Succinic semialdehyde  (cytosol)
   Genes: SA60_RS11895

9. L-Glutamate:NADP+ oxidoreductase (transaminating), EC 1.4.1.13
   2 L-glutamate + NADP+ <=> 2-Oxoglutarate + L-glutamine + H+ + NADPH  (cytosol)
   Genes: SA60_RS14555 and (SA60_RS18665 or SA60_RS14170 or SA60_RS14560)
   MetaNetX MNXR31609

10. glutamate synthase (NADH2), EC 1.4.1.13
   2-Oxoglutarate + L-glutamine + H+ + NADH => 2 L-glutamate + NAD+  (cytosol)
   Genes: 1265664.3.1614_2.peg or 1265664.3.1696_1.peg or 1265664.3.1697_2.peg
   MetaNetX MNXR31608

11. 1-pyrroline-5-carboxylate dehydrogenase, EC 1.5.1.12
   1-Pyrroline-5-carboxylate + 2 H2O + NAD+ => L-glutamate + H+ + NADH  (cytosol)
   Genes: SA60_RS26670
   MetaNetX MNXR69619

12. 1-pyrroline-5-carboxylate dehydrogenase, EC 1.5.1.12
   L-Glutamate 5-semialdehyde + H2O + NAD+ => L-glutamate + 2 H+ + NADH  (cytosol)
   Genes: SA60_RS26670
   MetaNetX MNXR32297

Subsystem: Glutamate metabolism